Glycolysis in Pseudomonas putida KT2440
Subsystem of KT2440-Final (SBRG/Pseudomonas_putida_GEMs), a genome-scale metabolic model of Pseudomonas putida KT2440. It holds 3 reactions and 5 genes.
The model file names no subsystems; reactions are grouped by the subsystem or pathway that their identifiers have in BiGG, VMH, KEGG or MetaCyc, so a group may be only a fragment of its pathway.

reaction | equation | compartment | EC | gene rule | PMID
dehydrogluconokinase | 2-Dehydro-D-gluconate + ATP + 2 H+ => 6-Phospho-2-dehydro-D-gluconate + ADP | cytosol | 2.7.1.13 | kguK | -
phosphogluconate 2 dehydrogenase | 6-Phospho-2-dehydro-D-gluconate + NADPH <=> 6-Phospho-D-gluconate + 2 H+ + NADP+ | cytosol | 1.1.1.43 | ptxD | -
gluconate 2 dehydrogenase periplasm | D-Gluconate [periplasm] + Ubiquinone-8 [cytosol] <=> 2-Dehydro-D-gluconate [periplasm] + Ubiquinol-8 [cytosol] | several | - | PP_3382 and PP_3383 and PP_3384 | -